Cardiolipin Biosynthesis CL(10:0/14:0/a-15:0/24:0) (SMP0177613, PW179305)

Organism: Homo sapiens
Category: Metabolite Pathway / Metabolic

Reactions among these elements
1. Dihydroxyacetone phosphate + NADH => Glycerol 3-phosphate + NAD; enzyme: Glycerol-3-phosphate dehydrogenase [NAD(+)], cytoplasmic (GPD1)
2. Decanoyl-CoA + Glycerol 3-phosphate => Coenzyme A + LysoPA(10:0/0:0); enzyme: Glycerol-3-phosphate acyltransferase (GPAM), glycerol-3-phosphate acyltransferase
3. LysoPA(10:0/0:0) + Tetradecanoyl-CoA  => Coenzyme A + PA(10:0/14:0); enzyme: 1-Acyl-sn-glycerol-3-phosphate acyltransferase epsilon

Proteins
Glycerol-3-phosphate dehydrogenase [NAD(+)], cytoplasmic (GPD1, P21695); 1-Acyl-sn-glycerol-3-phosphate acyltransferase epsilon (AGPAT5, Q9NUQ2); Phosphatidate cytidylyltransferase 2 (CDS2, O95674); CDP-diacylglycerol--glycerol-3-phosphate 3-phosphatidyltransferase, mitochondrial (PGS1, Q32NB8); Phosphatidylglycerophosphatase and protein-tyrosine phosphatase 1 (PTPMT1, Q8WUK0); Cardiolipin synthase (CRLS1, Q9UJA2); Glycerol-3-phosphate acyltransferase

Genes in the diagram
GPAM

Metabolites
CDP-DG(10:0/14:0); Coenzyme A; Cytidine monophosphate; Cytidine triphosphate; Decanoyl-CoA; Dihydroxyacetone phosphate; Glycerol 3-phosphate; Hydrogen Ion; LysoPA(10:0/0:0); NAD; NADH; PA(10:0/14:0); PG(16:0/16:0); PGP(10:0/14:0); Phosphate; Pyrophosphate; Tetradecanoyl-CoA ; Water

Description
Cardiolipin (CL) is an important component of the inner mitochondrial membrane where it constitutes about 20% of the total lipid composition. It is essential for the optimal function of numerous enzymes that are involved in mitochondrial energy metabolism (Wikipedia). Cardiolipin biosynthesis occurs mainly in the mitochondria, but there also exists an alternative synthesis route for CDP-diacylglycerol that takes place in the endoplasmic reticulum. This second route may supplement this pathway. All membrane-localized enzymes are coloured dark green in the image. First, dihydroxyacetone phosphate (or glycerone phosphate) from glycolysis is used by the cytosolic enzyme glycerol-3-phosphate dehydrogenase [NAD(+)] to synthesize sn-glycerol 3-phosphate. Second, the mitochondrial outer membrane enzyme glycerol-3-phosphate acyltransferase esterifies an acyl-group to the sn-1 position of sn-glycerol 3-phosphate to form 1-acyl-sn-glycerol 3-phosphate (lysophosphatidic acid or LPA). Third, the enzyme 1-acyl-sn-glycerol-3-phosphate acyltransferase converts LPA into phosphatidic acid (PA or 1,2-diacyl-sn-glycerol 3-phosphate) by esterifying an acyl-group to the sn-2 position of the glycerol backbone. PA is then transferred to the inner mitochondrial membrane to continue cardiolipin synthesis. Fourth, magnesium-dependent phosphatidate cytidylyltransferase catalyzes the conversion of PA into CDP-diacylglycerol. Fifth, CDP-diacylglycerol--glycerol-3-phosphate 3-phosphatidyltransferase synthesizes phosphatidylglycerophosphate (PGP). Sixth, phosphatidylglycerophosphatase and protein-tyrosine phosphatase dephosphorylates PGP to form phosphatidylglycerol (PG). Last, cardiolipin synthase catalyzes the synthesis of cardiolipin by transferring a phosphatidyl group from a second CDP-diacylglycerol to PG. It requires a divalent metal cation cofactor.

References
PMID 16678169, PMID 21173190, PMID 22409430, PMID 16460752, PMID 24549054, PMID 7772607, PMID 14702039, PMID 17974005